One subsystem of EMBL GEMs Oxalobacter formigenes HC 1, a genome-scale metabolic model of Oxalobacter formigenes HC 1: 3 reactions and 1 gene.
The model file names no subsystems; reactions are grouped by the subsystem or pathway that their identifiers have in BiGG, VMH, KEGG or MetaCyc, so a group may be only a fragment of its pathway.

- 2 Fe3+ [extracellular space] + Ubiquinol [cytosol] → 2 Fe2+ [extracellular space] + 2 H+ [extracellular space] + Ubiquinone [cytosol]. Quinon:iron(III) oxidoreductase, no gene assigned.
- 2 H2 + NADP+ + Ferredoxin (oxidized form 4:2) ⇌ 3 H+ + NADPH + Ferredoxin (reduced form 4:2) in the cytosol. Ferredoxin NADPH linked hydrogenase, no gene assigned.
- 3 H+ [cytosol] + NADH [cytosol] + Ubiquinone [cytosol] → NAD+ [cytosol] + 2 H+ [extracellular space] + Ubiquinol [cytosol]. NADH dehydrogenase, encoded by nuoF [WP_005881418_1].

Subsystem: Energy Metabolism